Pantothenate and CoA biosynthesis - Rickettsia prowazekii RpGvF24
KEGG pathway rpv00770
Organism: Rickettsia prowazekii RpGvF24 (Prokaryotes > Bacteria > Alphaproteobacteria > Rickettsia)
Derived from the reference map by orthology, which does not show that the pathway is active here.
Class: Metabolism > Metabolism of cofactors and vitamins

[Reactions]
  L-Valine <=> 3-Methyl-2-oxobutanoic acid. L-Valine + 2-Oxoglutarate <=> 3-Methyl-2-oxobutanoic acid + L-Glutamate (R01214, EC 2.6.1.42). Catalysed by branched-chain amino acid aminotransferase: MA7_02075.
  Dephospho-CoA => CoA. ATP + Dephospho-CoA <=> ADP + CoA (R00130, EC 2.7.1.24). Catalysed by dephospho-CoA kinase: coaE (MA7_03535).
  CoA + Apo-[acyl-carrier protein] => Acyl-carrier protein + Adenosine 3',5'-bisphosphate. CoA + Apo-[acyl-carrier protein] <=> Adenosine 3',5'-bisphosphate + Acyl-carrier protein (R01625, EC 2.7.8.7). Catalysed by holo-[acyl-carrier protein] synthase: acpS (MA7_02765).
